P. dorei H1 (complicatedZ/CGP): Valine, leucine and isoleucine biosynthesis
Organism: an organism or community that the file does not name
10 reactions and 9 genes.
The model file names no subsystems; reactions are grouped by the subsystem or pathway that their identifiers have in BiGG, VMH, KEGG or MetaCyc, so a group may be only a fragment of its pathway.

1. acetyl-CoA:3-methyl-2-oxobutanoate C-acetyltransferase (thioester-hydrolysing, carboxymethyl-forming), EC 2.3.3.13, 4.1.3.12
   H2O + Acetyl-CoA + 3-Methyl-2-oxobutanoate -> CoA + H+ + 2-Isopropylmalate  (cytosol)
   Genes: DHBNJBAL_00163

2. 2-Isopropylmalate hydro-lyase, EC 4.2.1.33
   2-Isopropylmalate <-> H2O + 2-Isopropylmaleate  (cytosol)
   Genes: (DHBNJBAL_00165 and DHBNJBAL_00164) or DHBNJBAL_00164 or DHBNJBAL_00165

3. 3-Isopropylmalate hydro-lyase, EC 4.2.1.33
   3-Isopropylmalate <-> H2O + 2-Isopropylmaleate  (cytosol)
   Genes: (DHBNJBAL_00165 and DHBNJBAL_00164) or DHBNJBAL_00164 or DHBNJBAL_00165

4. 3-Isopropylmalate:NAD+ oxidoreductase, EC 1.1.1.85
   NAD + 3-Isopropylmalate <-> NADH + H+ + 2-isopropyl-3-oxosuccinate  (cytosol)
   Genes: DHBNJBAL_00167

5. 2-Oxo-4-methyl-3-carboxypentanoate decarboxylation
   H+ + 2-isopropyl-3-oxosuccinate -> CO2 + 4MOP  (cytosol)

6. (R)-2,3-Dihydroxy-3-methylpentanoate hydro-lyase, EC 4.2.1.9
   2,3-Dihydroxy-3-methylvalerate -> H2O + 3MOP  (cytosol)
   Genes: DHBNJBAL_01033

7. (2R,3S)-3-methylmalate:NAD+ oxidoreductase, EC 1.1.1.85
   NADH + CO2 + 2-Oxobutyrate <-> NAD + D-erythro-3-Methylmalate  (cytosol)
   Genes: DHBNJBAL_00167

8. (R)-2,3-Dihydroxy-3-methylbutanoate:NADP+ oxidoreductase (isomerizing), EC 1.1.1.86
   NADP + 2,3-Dihydroxy-isovalerate <-> NADPH + H+ + 2-Oxo-3-hydroxyisovalerate  (cytosol)
   Genes: DHBNJBAL_01037

9. rxn05109, EC 2.3.1.182
   H2O + Pyruvate + Acetyl-CoA -> CoA + H+ + D-Citramalate  (cytosol)
   Genes: DHBNJBAL_00166

10. pyruvate:2-oxobutanoate acetaldehydetransferase (decarboxylating), EC 2.2.1.6
   Pyruvate + H+ + 2-Oxobutyrate -> CO2 + 2-Aceto-2-hydroxybutanoate  (cytosol)
   Genes: DHBNJBAL_01035 or DHBNJBAL_01034